One subsystem of filtered-Reactions.tbl (DriesClose/Validation-PaRMMoSaHN), a genome-scale metabolic model of an organism or community that the file does not name: 4 reactions and 4 genes.

1. 5-phosphoribosylamine:diphosphate phospho-alpha-D-ribosyltransferase (glutamate-amidating), EC 2.4.2.14
   H2O + L-Glutamine + PRPP => PPi + H+ + L-Glutamate + 5-Phosphoribosylamine  (cytosol)
   Genes: EGBHEG_18805

2. 5-Phospho-D-ribosylamine:glycine ligase (ADP-forming), EC 6.3.4.13, 6.3.1.3
   ATP + Glycine + 5-Phosphoribosylamine => Phosphate + H+ + ADP + GAR  (cytosol)
   Genes: EGBHEG_18825

3. 5'-Phosphoribosylformylglycinamide:L-glutamine amido-ligase (ADP-forming), EC 6.3.5.3
   H2O + ATP + L-Glutamine + N-Formyl-GAR => Phosphate + H+ + ADP + L-Glutamate + 5'-Phosphoribosylformylglycinamidine  (cytosol)
   Genes: EGBHEG_18790

4. 2-(Formamido)-N1-(5-phosphoribosyl)acetamidine cyclo-ligase (ADP-forming), EC 6.3.3.1
   ATP + 5'-Phosphoribosylformylglycinamidine => Phosphate + H+ + ADP + AIR  (cytosol)
   Genes: EGBHEG_18810

Subsystem: 5-aminoimidazole ribonucleotide biosynthesis II